1386968.3 (emmamglass/PATHGENN): Reactions with no subsystem
Organism: Francisella tularensis subsp. novicida PA10-7858
91 reactions and 74 genes.
The model names genes by KEGG entries, such as ftu:FTT_0653. These are probably homologs, not this organism's own genes.

- 2 S + Protein N6-(octanoyl)lysine + S-Adenosyl-L-methionine ⇌ L-Methionine + 5'-Deoxyadenosine + Protein N6-(lipoyl)lysine + H+ in the cytosol. Protein N6 Octanoyl Lysine Sulfur Sulfurtransferase, encoded by ftu:FTT_0653.
- 0.5 L-Alanine + 0.25 L-Arginine + 0.5 L-Asparagine + 0.5 L-Aspartate + 0.05 L-Cysteine + 0.25 L-Glutamine + 0.5 L-Glutamate + 0.5 Glycine + 0.05 L-Histidine + 0.5 L-Isoleucine + 0.5 L-Leucine + 0.5 L-Lysine + 0.25 L-Methionine + 0.5 L-Phenylalanine + 0.25 L-Proline + 0.5 L-Serine + 0.5 L-Threonine + 0.05 L-Tryptophan + 0.25 L-Tyrosine + 0.5 L-Valine + H2O + 20 ATP → Protein biosynthesis + 20 ADP + 20 Phosphate in the cytosol. Protein biosynthesis, no gene assigned.
- 0.4 Protein biosynthesis + 0.15 RNA transcription + 0.05 DNA replication + 0.05 Lipid + 0.2 Cofactor Pool + 20 H2O + 20 ATP → Biomass + 20 ADP + 20 Phosphate in the cytosol. Biomass Reaction, no gene assigned.
- 4-Carboxy-2-oxo-3-hexenedioate ⇌ 4-Carboxy-2-hydroxyhexa-2,4-dienedioate in the cytosol. 4-Carboxy-2-oxo-3-hexenedioate delta2,delta4-2-oxo,delta3-isomerase (EC 5.3.3.10), encoded by nba:CUN60_02350.
- Vitamin K + NADH + H+ ⇌ Reduced Vitamin K + NAD in the cytosol. NADH:(quinone-acceptor) oxidoreductase (EC 1.6.5.2), encoded by esj:SJ05684_b55300 or dat:HRM2_16600 or est:DN752_04175 or ftn:FTN_1280 or ftn:FTN_0186.
- Se-Methylselenocysteine + (5-L-Glutamyl)-peptide ⇌ 5-L-Glutamyl-Se-methylselenocysteine + Peptide in the cytosol. (5-L-Glutamyl)-Peptide:Se-Methylselenocysteine 5-Glutamyltransferase (EC 2.3.2.2), encoded by ftn:FTN_1159.
- Leukotriene C4 + H2O ⇌ LTD4 + 2-Aminoglutaric acid in the cytosol. gamma-glutamyltranspeptidase family protein (EC 2.3.2.2), encoded by ftn:FTN_1159.
- 2-Aminoglutaric acid + H+ + L-3-Cyanoalanine → gamma-Glutamyl-3-aminopropiononitrile + H2O + CO2 in the cytosol. Gamma Glutamyl Beta Aminopropiononitrile Amidohydrolase, encoded by ftn:FTN_1159.
- Glycodeoxycholate + H2O ⇌ Deoxycholate + Glycine in the cytosol. Glycodeoxycholate amidohydrolase (EC 3.5.1.24), encoded by mey:TM49_20510 or nsa:Nitsa_1273 or dms:E8L03_19155 or bvs:BARVI_00680.
- Taurodeoxycholate + H2O ⇌ Taurine + Deoxycholate in the cytosol. Taurodeoxycholate amidohydrolase (EC 3.5.1.24), encoded by mey:TM49_20510 or nsa:Nitsa_1273 or dms:E8L03_19155 or bvs:BARVI_00680.
- kdo2-lipid a + Undecaprenyl phosphate alpha-L-Ara4N ⇌ alpha-Kdo-(2->4)-alpha-Kdo-(2->6)-[4-P-L-Ara4N]-lipid A + (2Z,6Z,10Z,14Z,18Z,22Z,26Z,30Z,34E,38E)-3,7,11,15,19,23,27,31,35,39,43-undecamethyltetratetraconta-2,6,10,14,18,22,26,30,34,38,42-undecaen-1-yl phosphate in the cytosol. 4-amino-4-deoxy-alpha-L-arabinopyranosyl ditrans,octacis-undecaprenyl phosphate:KDO2-lipid A 4-amino-4-deoxy-alpha-L-arabinopyranosyltransferase (EC 2.4.2.43), encoded by geo:Geob_1553.
- (2Z,6Z,10Z,14Z,18Z,22Z,26Z,30Z,34E,38E)-3,7,11,15,19,23,27,31,35,39,43-undecamethyltetratetraconta-2,6,10,14,18,22,26,30,34,38,42-undecaen-1-yl phosphate + UDP-glucose ⇌ alpha-D-Glucopyranosyl-diphospho-ditrans,octacis-undecaprenol + UMP in the cytosol. UDP-glucose:ditrans,octacis-undecaprenyl-phosphate glucose phosphotransferase (EC 2.7.8.31), encoded by bbt:BBta_1068 or pbor:BSF38_00473.
- Lipid IV(A) + Undecaprenyl phosphate alpha-L-Ara4N ⇌ Lipid IIA + (2Z,6Z,10Z,14Z,18Z,22Z,26Z,30Z,34E,38E)-3,7,11,15,19,23,27,31,35,39,43-undecamethyltetratetraconta-2,6,10,14,18,22,26,30,34,38,42-undecaen-1-yl phosphate in the cytosol. Undecaprenyl Phosphate-Alpha-L-Ara4N Transferase (EC 2.4.2.43), encoded by geo:Geob_1553.
- kdo2-lipid iva + Undecaprenyl phosphate alpha-L-Ara4N ⇌ 4'-alpha-L-Ara4N-alpha-KDO-(2->4)-alpha-KDO-(2->6)-lipid IVA + (2Z,6Z,10Z,14Z,18Z,22Z,26Z,30Z,34E,38E)-3,7,11,15,19,23,27,31,35,39,43-undecamethyltetratetraconta-2,6,10,14,18,22,26,30,34,38,42-undecaen-1-yl phosphate in the cytosol. Undecaprenyl Phosphate-Alpha-L-Ara4N Transferase (EC 2.4.2.43), encoded by geo:Geob_1553.
- Base Q + tRNA guanine ⇌ tRNA queuine + Guanine in the cytosol. tRNA-guanine:queuine tRNA-ribosyltransferase (EC 2.4.2.29), encoded by psf:PSE_3210 or ftn:FTN_1100.
- dTDPglucose ⇌ dTDP-galactose in the cytosol. dTDPglucose 4-epimerase (EC 5.1.3.2), encoded by carh:EGY05_23655 or ftu:FTT_1462c or fty:CH70_706 or nmr:Nmar_0168.
- 2 Reducedferredoxin + 2 H+ ⇌ 2 Oxidizedferredoxin + H2 in the cytosol. (FeFe)-hydrogenase (EC 1.12.7.2, 1.12.99.-), encoded by barc:AOA65_1904 or cpo:COPRO5265_0933 or thg:TCELL_1277.
- Neurosporene + H2 → zeta-Carotene in the cytosol. Zeta Carotene Hydrogen Donor Oxygen Oxidoreductase, encoded by falb:HYN59_11345.
- 40 H2O + 40 ATP + N2 + 12 Reduced-ferredoxins ⇌ 40 ADP + 40 Phosphate + 2 NH3 + 26 H+ + 3 H2 + 12 Oxidized-ferredoxins in the cytosol. rxn41598_c (EC 1.18.6.2), no gene assigned.
- 3 Quinolinate + H+ + 5 PRPP → 13 CO + 6 PPi + 3 Nicotinate ribonucleotide in the cytosol. Nicotinate Nucleotide Pyrophosphate Phosphoribosyltransferase Carboxylating, encoded by ftd:AS84_1849.
- 2 GTP ⇌ cdiGMP + 2 PPi + 2 H+ in the cytosol. Pled (EC 2.7.7.65), encoded by pep:AQ505_20000 or tjr:TherJR_1765 or mbu:Mbur_2108 or jas:FJQ89_27405.
- O2 + 2 Menaquinol ⇌ 2 H2O + 2 mql7 in the cytosol. menaquinol:O2 oxidoreductase (H+-transporting) (EC 1.10.3.12), encoded by pjd:Pjdr2_0127 or tvu:AB849_008545 or tvu:AB849_008550 or bmd:BMD_1861.
- tRNA uridine + C15812 + ATP ⇌ tRNA containing s2U + C15811 + PPi + AMP in the cytosol. [enzyme]-S-sulfanylcysteine:tRNA-uridine sulfurtransferase(ATP-hydrolysing) (EC 2.8.1.4), encoded by ftn:FTN_0108.
- H2O + NAD + UDP-glucose → UDPglucuronate + NADH + 4 H+ in the cytosol. Udp Glucose Nad 6 Oxidoreductase, encoded by fcn:FN3523_1486.
- Monocarboxylic acid amide + H2O ⇌ Carboxylic acid + NH3 in the cytosol. Monocarboxylic acid amide amidohydrolase (EC 3.5.1.4), encoded by lagg:B0E33_10030 or vei:Veis_0353.
- Purine + Ribose 1-phosphate → Nebularine + Phosphate in the cytosol. Purine-Nucleoside:Phosphate Ribosyltransferase (EC 2.4.2.1), encoded by ftw:FTW_1473.
- 5beta-Cholestane-3alpha,7alpha,26-triol + NAD ⇌ 3alpha,7alpha-Dihydroxy-5beta-cholestan-26-al + NADH + H+ in the cytosol. rxn03282 (EC 1.1.1.1), encoded by efa:EF0111.
- H2O + NAD + 3alpha,7alpha-Dihydroxy-5beta-cholestan-26-al ⇌ 3alpha,7alpha-Dihydroxy-5beta-cholestanate + NADH + 2 H+ in the cytosol. 3alpha,7alpha-Dihydroxy-5beta-cholestan-26-al:NAD+ oxidoreductase (EC 1.2.1.3), encoded by ftn:FTN_0963 or sld:T261_0279.
- ATP + Adenylylselenate ⇌ 3'-Phosphoadenylylselenate + ADP + H+ in the cytosol. ATP:adenylylsulfate 3'-phosphotransferase (EC 2.7.1.25), encoded by bja:bll1475 or brk:CWS35_01960 or pmob:HG718_01310 or ftl:FTL_1036.
- O2 + 4 H+ + 4 Cytochrome c2+ ⇌ 2 H2O + 4 Cytochrome c3+ in the cytosol. Cytochrome C Oxidase (EC 1.7.2.1, 1.9.3.1), encoded by bgo:BM43_1044.
- Phenol + 3-phosphoadenylylsulfate → Arylsulfate + Adenosine 3-5-bisphosphate + H+ in the cytosol. 3'-Phosphoadenylylsulfate:phenol sulfotransferase (EC 2.8.2.1), encoded by mmt:Metme_3623.
- Adenosine 3-5-bisphosphate + H2O → Phosphate + AMP in the cytosol. 3'(2'),5'-BISPHOSPHATE-NUCLEOTIDASE-RXN (EC 3.1.3.7), encoded by dal:Dalk_2742.
- ATP + N-Acetyl-beta-D-glucosamine ⇌ 2-acetamido-2-deoxy-1-O-phosphonato-alpha-D-glucopyranose + ADP + H+ in the cytosol. ATP:N-acetyl-D-glucosamine 1-phosphotransferase (EC 2.7.1.162), encoded by labr:CHH27_22135.
- ATP + D-Fructose ⇌ ADP + H+ + D-fructose-6-phosphate in the cytosol. Fructokinase (EC 2.7.1.1, 2.7.1.4), encoded by ftn:FTN_0646.
- N-Acetylmuramoyl-Ala + H2O ⇌ N-Acetyl-D-muramoate + L-Alanine in the cytosol. N-Acetylmuramoyl-Ala amidohydrolase (EC 3.5.1.28), encoded by btf:YBT020_06015 or rua:D1823_01155.
- 2-Hydroxyethyl-ThPP + Pyruvate ⇌ (2S)-2-hydroxy-2-methyl-3-oxobutanoate + TPP in the cytosol. (S)-2-Acetolactate pyruvate-lyase (carboxylating) (EC 2.2.1.6), encoded by ftu:FTT_0642 or ftn:FTN_1042.
- 2-Oxobutyrate + 2-Hydroxyethyl-ThPP ⇌ 2-Aceto-2-hydroxybutanoate + TPP in the cytosol. (S)-2-Aceto-2-hydroxybutanoate pyruvate-lyase (carboxylating) (EC 2.2.1.6), encoded by ftu:FTT_0642 or ftn:FTN_1042.
- Pyruvate + 2-Hydroxyethyl-ThPP ⇌ TPP + ALCTT in the cytosol. 2-Acetolactate pyruvate-lyase (carboxylating) (EC 2.2.1.6), encoded by ftu:FTT_0642 or ftn:FTN_1042.
- Dihydrolipoamide + NAD ⇌ Lipoamide + NADH + H+ in the cytosol. Dihydrolipoamide Dehydrogenase (EC 1.8.1.4), encoded by ftd:AS84_1013 or stj:SALIVA_0696.
- Pyruvate + H+ + Lipoamide → S-Acetyldihydrolipoamide + CO2 in the cytosol. PYRUVATEDECARB-RXN (EC 1.2.4.1), encoded by ftn:FTN_1494.
- H+ + 3-Methyl-2-oxobutanoate + Lipoamide → S-(2-Methylpropionyl)-dihydrolipoamide + CO2 in the cytosol. 3-Methyl-2-Oxobutanoate:Lipoamide Oxidoreductase(Decarboxylating And Acceptor-2-Methylpropanoylating) (EC 1.2.4.4), encoded by phm:PSMK_10410.
- 2-Oxo-3-methylvalerate + H+ + Lipoamide ⇌ S-(2-Methylbutanoyl)-dihydrolipoamide + CO2 in the cytosol. 2-oxoisovalerate dehydrogenase, putative / 3-methyl-2-oxobutanoate dehydrogenase, putative / branched-chain alpha-keto acid dehydrogenase E1 alpha subunit, putative (EC 1.2.4.4), encoded by phm:PSMK_10410.
- NA 1986 + Pyrroloquinoline-quinone → PQQH2 + 2-Propyn-1-al in the cytosol. rxn03431 (EC 1.1.2.8), encoded by mars:A8C75_12620.
- H2O + NAD + 2-Propyn-1-al ⇌ Propynoate + NADH + 2 H+ in the cytosol. 2-Propyn-1-al:NAD+ oxidoreductase (EC 1.2.1.3), encoded by ftn:FTN_0963 or sld:T261_0279.
- tRNA with a 3' cytidine + CTP ⇌ tRNA with a 3' CC + PPi + H+ in the cytosol. CTP:tRNA cytidylyltransferase (EC 2.7.7.72), encoded by ftn:FTN_1607.
- tRNA with a 3' CC + ATP ⇌ tRNA with a 3' CCA end + PPi + H+ in the cytosol. ATP:tRNA adenylyltransferase (EC 2.7.7.72), encoded by ftn:FTN_1607.
- NADH + H+ + Oxidized glutathione ⇌ NAD + 2 GSH in the cytosol. glutathione-disulfide reductase (EC 1.8.1.7), encoded by ftd:AS84_1706.
- NAD + 4-(Phosphonooxy)-threonine → NADH + CO2 + 3-Amino-2-oxopropyl phosphate in the cytosol. 4-(phosphonooxy)threonine:NAD oxidoreductase (EC 1.1.1.262), encoded by rhj:HZY79_12550.
- Acyl-[acyl-carrier protein] + NADP ⇌ trans-2,3-Dehydroacyl-[acyl-carrier protein] + NADPH + H+ in the cytosol. 1.3.1.10-RXN (EC 1.3.1.104, 1.3.1.39), encoded by ftn:FTN_1228.
- tRNA containing cnm5s2U + H2O + O2 ⇌ tRNA containing 5-aminomethyl-2-thiouridine + H2O2 + Glyoxalate in the cytosol. tRNA containing 5-carboxymethylaminomethyl-2-thiouridine:oxygenoxidoreductase (EC 1.5.3.-), encoded by nba:CUN60_06555 or fpt:BZ13_53.
- tRNA containing 5-aminomethyl-2-thiouridine + S-Adenosyl-L-methionine ⇌ tRNA containing 5-methylaminomethyl-2-thiouridylate + S-Adenosyl-homocysteine + H+ in the cytosol. S-adenosyl-L-methionine:tRNA 5-methylaminomethyl-2-thiouridinemethyltransferase (EC 2.1.1.61), encoded by nba:CUN60_06555 or fpt:BZ13_53.
- NADH + 2 H+ + Riboflavin ⇌ Reduced riboflavin + NAD in the cytosol. Reduced-Riboflavin:Nad+ Oxidoreductase (EC 1.5.1.30, 1.5.1.41), encoded by lcr:LCRIS_01859.
- NADH + FAD + H+ ⇌ NAD + FADH2 in the cytosol. Fadh2:Nad+ Oxidoreductase (EC 1.5.1.37), encoded by lcr:LCRIS_01859.
- Selenohomocysteine + L-Serine ⇌ Selenocystathionine + H2O in the cytosol. L-Serine hydro-lyase (adding homocysteine) (EC 4.2.1.22), encoded by ftl:FTL_1174.
- H2O2 + Methanol → 2 H2O + Formaldehyde in the cytosol. Methanol Hydrogen Peroxide Oxidoreductase (EC 1.11.1.21, 1.11.1.6, 1.11.1.7), encoded by ftd:AS84_42.
- Selenomethionine + H2O + ATP ⇌ Se-Adenosylselenomethionine + Phosphate + PPi + H+ in the cytosol. Atp:L-Selenomethione S-Adenosyltransferase (EC 2.5.1.6), encoded by ftl:FTL_1739.
- Citrate ⇌ Isocitrate in the cytosol. Aconitate Hydratase, Glyoxysome (EC 4.2.1.3), encoded by ftn:FTN_1623.
- 3 Fumarate + ProtoporphyrinogenIX ⇌ 3 Succinate + Protoporphyrin in the cytosol. protoporphyrinogen oxidase (anaerobic) (EC 1.3.3.4), no gene assigned.
- 1,2-Diacyl-sn-glycerol dihexadecanoyl + ATP ⇌ 1,2-dihexadecanoyl-sn-glycerol 3-phosphate + ADP in the cytosol. diacylglycerol kinase (n-C16:0) (EC 2.7.1.107), no gene assigned.
- CDP-1,2-dihexadecanoylglycerol + H2O ⇌ CMP + H+ + 1,2-dihexadecanoyl-sn-glycerol 3-phosphate in the cytosol. CDP-Diacylglycerol pyrophostatase (n-C16:0) (EC 3.6.1.26), no gene assigned.
- H2O + 1,2-dihexadecanoyl-sn-glycerol 3-phosphate ⇌ H+ + Palmitate + 2-hexadecanoyl-sn-glycerol 3-phosphate in the cytosol. Phospholipase A1 (phosphatidate, n-C16:0) (periplasm) (EC 3.1.1.32), no gene assigned.
- 2-hexadecanoyl-sn-glycerol 3-phosphate + H2O ⇌ 2 H+ + Glycerol-3-phosphate + Palmitate in the cytosol. Lysophospholipase L2 (2-acylglycerophosphotidate, n-C16:0) (EC 3.1.1.5), no gene assigned.
- 2-octadecanoyl-sn-glycerol 3-phosphate + H2O ⇌ ocdca + 2 H+ + Glycerol-3-phosphate in the cytosol. Lysophospholipase L2 (2-acylglycerophosphotidate, n-C18:0) (EC 3.1.1.5), no gene assigned.
- CDP-1,2-dihexadecanoylglycerol + Glycerol-3-phosphate ⇌ Phosphatidylglycerophosphate dihexadecanoyl + CMP in the cytosol. Phosphatidylglycerol synthase (n-C16:0) (EC 2.7.8.5), no gene assigned.
- 0.005 Phosphatidylglycerophosphate ditetradecanoyl + 0.005 Phosphatidylglycerophosphate dihexadecanoyl + 0.005 Phosphatidylglycerol dioctadecanoyl + 0.005 Diglucosyl-1,2 dipalmitoylglycerol + 0.005 Diglucosyl-1,2 dimyristoylglycerol + 0.005 Monoglucosyl-1,2 dipalmitoylglycerol + 0.005 Monoglucosyl-1,2 dimyristoylglycerol → Lipid in the cytosol. Lipid composition, no gene assigned.
- Glycerol-3-phosphate + CDP-1,2-ditetradecanoylglycerol ⇌ Phosphatidylglycerophosphate ditetradecanoyl + CMP in the cytosol. Phosphatidylglycerol synthase (n-C14:0) (EC 2.7.8.5), no gene assigned.
- Glycerol-3-phosphate + Myristoyl-ACP ⇌ ACP + 1-tetradecanoyl-sn-glycerol 3-phosphate in the cytosol. glycerol-3-phosphate acyltransferase (C14:0) (EC 2.3.1.15), no gene assigned.
- 1-tetradecanoyl-sn-glycerol 3-phosphate + H+ + Myristoyl-ACP ⇌ 1,2-ditetradecanoyl-sn-glycerol 3-phosphate + ACP in the cytosol. 1-tetradecanoyl-sn-glycerol 3-phosphate O-acyltransferase (n-C14:0) (EC 2.3.1.51), no gene assigned.
- 1,2-ditetradecanoyl-sn-glycerol 3-phosphate + CTP ⇌ CDP-1,2-ditetradecanoylglycerol + PPi + H+ in the cytosol. CDP-diacylglycerol synthetase (n-C14:0) (EC 2.7.7.41), no gene assigned.
- ATP + 1,2-Diacyl-sn-glycerol ditetradecanoyl ⇌ ADP + 1,2-ditetradecanoyl-sn-glycerol 3-phosphate in the cytosol. diacylglycerol kinase (n-C14:0) (EC 2.7.1.107), no gene assigned.
- H2O + 1,2-dioctadecanoyl-sn-glycerol 3-phosphate ⇌ H+ + ocdca + 2-octadecanoyl-sn-glycerol 3-phosphate in the cytosol. Phospholipase A1 (phosphatidate, n-C18:0) (periplasm) (EC 3.1.1.32), no gene assigned.
- ADP + GTP + H+ ⇌ H2O + Phosphate + AppppA in the cytosol. 5',5'''-P-1,P-4-tetraphosphate phosphorylase, no gene assigned.
- H2O [extracellular] + 2 K+ [extracellular] + ATP [cytosol] + 3 Na+ [extracellular] ⇌ 2 K+ [cytosol] + ADP [cytosol] + Phosphate [cytosol] + H+ [cytosol] + 3 Na+ [cytosol]. Sodium Pump (EC 3.6.3.9, 7.2.2.l), no gene assigned.
- Isobutyryl-CoA ⇌ Butyryl-CoA in the cytosol. 2-Methylpropanoyl-CoA CoA-carbonylmutase (EC 5.4.99.13), no gene assigned.
- L-Homoserine → NH3 + 2-Oxobutyrate in the cytosol. HOMOSERDEAM-RXN (EC 4.4.1.1), no gene assigned.
- 0.005 Mn2+ + 0.005 BIOT + 0.005 PAN + 0.005 Pyridoxol + 0.005 Folate + 0.005 Nicotinamide + 0.005 ABEE + 0.005 Riboflavin + 0.005 Thiamin + 0.005 Co2+ + 0.005 Mg + 0.005 Na+ + 0.005 Ca2+ + 0.005 Fe2+ + 0.005 K+ + 0.005 Cl- + 0.005 Acetyl-CoA + 0.0005 CoA + 0.0005 FAD + 0.005 NAD + 0.005 NADH + 0.005 NADP + 0.005 NADPH + 0.005 ATP + 0.005 ADP + 0.5 Phosphate + 0.005 PPi + 0.005 GTP + 0.005 GDP → Cofactor Pool in the cytosol. Cofactor Pool, no gene assigned.
- UDP-glucose + 1,2-Diacyl-sn-glycerol dihexadecanoyl ⇌ UDP + Monoglucosyl-1,2 dipalmitoylglycerol in the cytosol. palmitoyl-UDP-glucosyltransferase (monoglucosyl), no gene assigned.
- Monoglucosyl-1,2 dipalmitoylglycerol + UDP-glucose ⇌ Diglucosyl-1,2 dipalmitoylglycerol + UDP in the cytosol. palmitoyl-UDP-glucosyltransferase (diglucosyl), no gene assigned.
- 1,2-Diacyl-sn-glycerol ditetradecanoyl + UDP-glucose ⇌ UDP + Monoglucosyl-1,2 dimyristoylglycerol in the cytosol. myristoyl-UDP-glucosyltransferase (monoglucosyl), no gene assigned.
- Monoglucosyl-1,2 dimyristoylglycerol + UDP-glucose ⇌ Diglucosyl-1,2 dimyristoylglycerol + UDP in the cytosol. myristoyl-UDP-glucosyltransferase (diglucosyl), no gene assigned.
- H2O + O2 + L-Lysine ⇌ NH3 + H2O2 + 2-Aminoadipate 6-semialdehyde in the cytosol. L-lysine:oxygen 6-oxidoreductase (deaminating) (EC 1.4.3.20), no gene assigned.
- 0.5 CTP + 0.5 UTP + 2 ATP + 0.5 GTP + H2O → RNA transcription + 2 ADP + 2 Phosphate + PPi in the cytosol. RNA transcription, no gene assigned.
- dATP + 0.5 dCTP + TTP + 0.5 dGTP + 4 ATP + H2O → DNA replication + 4 ADP + 4 Phosphate + PPi in the cytosol. DNA replication, no gene assigned.
- 5 NADH + PPi + AMP + 6 Acetyl-CoA + 6 H+ + 5 FADH2 → 5 H2O + ATP + 5 NAD + 6 CoA + 5 FAD + ddca in the cytosol. Fatty acid oxidation (Dodecanoate, Lauric Acid, C12:0), no gene assigned.
- 3 H2O + 3 NADPH + Selenide ⇌ 3 NADP + 10 H+ + Selenite in the cytosol. Hydrogen selenide:NADP+ oxidoreductase (EC 1.8.1.2), no gene assigned.
- Carboxybiotin-carboxyl-carrier protein + Acetyl-CoA ⇌ Malonyl-CoA + Holo-[carboxylase] in the cytosol. Acetyl-Coa Carboxylase (Biotin-Dependent) (EC 6.4.1.2), encoded by ftq:RO31_0402 or ftw:FTW_0793.
- 14 NADPH + Acetyl-CoA + 20 H+ + 7 Malonyl-CoA → 6 H2O + 14 NADP + 8 CoA + 7 CO2 + Palmitate in the cytosol. B-Ketoacyl Synthetase (Palmitate, N-C16:0), no gene assigned.
- 16 NADPH + Acetyl-CoA + 23 H+ + 8 Malonyl-CoA → 7 H2O + 16 NADP + 9 CoA + 8 CO2 + ocdca in the cytosol. B-Ketoacyl Synthetase (Octadecanoate), no gene assigned.
- ATP + H2CO3 + Holo-[carboxylase] ⇌ ADP + Phosphate + H+ + Carboxybiotin-carboxyl-carrier protein in the cytosol. biotin carboxylase (EC 6.3.4.14), encoded by fcf:FNFX1_0554.
- cardiolipin tetraoctadecanoyl + H2O ⇌ 1,2-dioctadecanoyl-sn-glycerol 3-phosphate + Phosphatidylglycerol dioctadecanoyl in the cytosol. cardiolipin hydrolase (periplasm, n-C18:0), no gene assigned.
- 2 Phosphatidylglycerol dioctadecanoyl ⇌ Glycerol + cardiolipin tetraoctadecanoyl in the cytosol. cardiolipin synthase (periplasmic, n-C18:0), no gene assigned.